# Folate Biosynthesis (SMP0426270)

Organism: Campylobacter fetus subsp. fetus 82-40
Category: Metabolite Pathway / Metabolic
Propagated by homology from SMP0000925

## Summary
The biosynthesis of folic acid begins as a product of purine nucleotides de novo biosynthesis pathway. Purine nucleotides are involved in a reaction with water through a GTP cyclohydrolase 1 protein complex, resulting in a hydrogen ion, formic acid and 7,8-dihydroneopterin 3-triphosphate. The latter compound is dephosphorylated through a dihydroneopterin triphosphate pyrophosphohydrolase resulting in the release of a pyrophosphate, hydrogen ion and 7,8-dihydroneopterin 3-phosphate. The latter product reacts with water spontaneously resulting in the release of a phosphate and a 7,8 -dihydroneopterin. 7,8 -dihydroneopterin reacts with a dihydroneopterin aldolase, releasing a glycoaldehyde and 6-hydroxymethyl-7,9-dihydropterin. Continuing, 6-hydroxymethyl-7,9-dihydropterin is phosphorylated with a ATP-driven 6-hydroxymethyl-7,8-dihydropterin pyrophosphokinase resulting in a (2-amino-4-hydroxy-7,8-dihydropteridin-6-yl)methyl diphosphate. Chorismate is metabolized by reacting with L-glutamine through a 4-amino-4-deoxychorismate synthase resulting in L-glutamic acid and 4-amino-4-deoxychorismate. The latter product is then catalyzed via an aminodeoxychorismate lyase resulting in pyruvic acid, hydrogen ion and p-aminobenzoic acid. (2-amino-4-hydroxy-7,8-dihydropteridin-6-yl)methyl diphosphate and p-aminobenzoic acid react with the help of a dihydropteroate synthase resulting in pyrophosphate and 7,8-dihydropteroic acid. This compound then reacts with L-glutamic acid through an ATP driven bifunctional folylpolyglutamate synthease / dihydrofolate synthease resulting in a 7,8-dihydrofolate monoglutamate. 7,8-dihydrofolate monoglutamate is then reduced via a NADPH mediated dihydrofolate reductase resulting in a tetrahydrofate which will continue and become a metabolite of the folate pathway